Lactobacillus rhamnosus strain HCT70 (Tjmoutinho/Lactobacillus): genome-scale metabolic model of Lacticaseibacillus rhamnosus
File 47715.207.xml in the GitHub repository Tjmoutinho/Lactobacillus.

The model has 1118 reactions, 1170 metabolites and 638 genes. Metabolites by compartment: cytosol 1067, extracellular 103.
The model file names no subsystems; reactions are grouped by the subsystem or pathway that their identifiers have in BiGG, VMH, KEGG or MetaCyc, so a group may be only a fragment of its pathway.

Subsystems (reactions, genes):
- Reactions with no subsystem: 300, 228
- Transport: 108, 110
- Exchange and demand reactions: 104, 0
- Purine metabolism: 52, 42
- Pyrimidine metabolism: 45, 39
- Glycolysis / Gluconeogenesis: 23, 35
- Glycine, serine and threonine metabolism: 20, 22
- Pentose phosphate pathway: 19, 28
- Galactose metabolism: 17, 34
- Histidine metabolism: 15, 15
- Amino sugar and nucleotide sugar metabolism: 15, 19
- Pentose and glucuronate interconversions: 14, 17
- Porphyrin and chlorophyll metabolism: 14, 3
- Starch and sucrose metabolism: 12, 13
- Arginine and proline metabolism: 12, 10
- Alanine, aspartate and glutamate metabolism: 12, 13
- Fatty acid biosynthesis: 12, 5
- One carbon pool by folate: 11, 7
- Pantothenate and CoA biosynthesis: 10, 6
- Glycerophospholipid metabolism: 10, 9
- Pyruvate metabolism: 10, 20
- Fructose and mannose metabolism: 10, 18
- Nicotinate and nicotinamide metabolism: 10, 9
- Terpenoid backbone biosynthesis: 9, 11
- Cysteine and methionine metabolism: 9, 13
- Streptomycin biosynthesis: 8, 13
- Lysine biosynthesis: 8, 6
- Propanoate metabolism: 8, 11
- Glyoxylate and dicarboxylate metabolism: 8, 8
- Peptidoglycan biosynthesis: 7, 5
- Thiamine metabolism: 7, 8
- Phenylalanine, tyrosine and tryptophan biosynthesis: 7, 9
- Naphthalene degradation: 7, 3
- Ubiquinone and other terpenoid-quinone biosynthesis: 7, 6
- Primary bile acid biosynthesis: 6, 2
- Vitamin B6 metabolism: 6, 4
- Fatty acid elongation: 6, 1
- Inositol phosphate metabolism: 6, 7
- Anthocyanin biosynthesis: 6, 2
- Glutathione metabolism: 5, 6
- Sphingolipid metabolism: 4, 3
- Atrazine degradation: 4, 2
- Retinol metabolism: 4, 3
- Carbon fixation in photosynthetic organisms: 4, 6
- Valine, leucine and isoleucine degradation: 4, 2
- Folate biosynthesis: 4, 2
- Tryptophan metabolism: 4, 3
- Methane metabolism: 3, 6
- Phenylalanine metabolism: 3, 6
- Citrate cycle (TCA cycle): 3, 2
- Glycerolipid metabolism: 3, 5
- Ascorbate and aldarate metabolism: 3, 4
- Taurine and hypotaurine metabolism: 3, 6
- Geraniol degradation: 3, 1
- Riboflavin metabolism: 3, 2
- Chloroalkane and chloroalkene degradation: 3, 3
- Drug metabolism - cytochrome P450: 3, 2
- Butanoate metabolism: 3, 4
- D-Glutamine and D-glutamate metabolism: 3, 3
- Limonene and pinene degradation: 2, 1
- glycerol-3-phosphate to cytochrome bo oxidase electron transfer: 2, 1
- beta-Alanine metabolism: 2, 3
- Fatty Acid Degradation: 2, 3
- Steroid biosynthesis: 2, 1
- Arachidonic acid metabolism: 2, 1
- Ether lipid metabolism: 2, 1
- Polycyclic aromatic hydrocarbon degradation: 2, 1
- Lysine degradation: 2, 1
- D-Alanine metabolism: 2, 2
- Carotenoid biosynthesis: 2, 2
- Glycosphingolipid biosynthesis - ganglio series: 2, 2
- Benzoate degradation: 2, 2
- long-chain fatty acid activation: 2, 1
- Drug metabolism - other enzymes: 2, 2
- C5-Branched dibasic acid metabolism: 2, 2
- Tyrosine metabolism: 2, 4
- superpathway of chorismate metabolism: 2, 0
- glycine betaine biosynthesis IV (from glycine): 2, 0
- S-adenosyl-L-methionine cycle I: 1, 1
- superpathway of purines degradation in plants: 1, 1
- (aminomethyl)phosphonate degradation: 1, 1
- Phosphonate and phosphinate metabolism: 1, 1
- pyruvate fermentation to opines: 1, 1
- fructan biosynthesis: 1, 2
- glycerol degradation I: 1, 2
- citrate lyase activation: 1, 1
- Clavulanic acid biosynthesis: 1, 1
- Aminobenzoate degradation: 1, 1
- Synthesis and degradation of ketone bodies: 1, 1
- Lipoic acid metabolism: 1, 1
- succinoglycan biosynthesis: 1, 2
- Selenocompound metabolism: 1, 2
- Flavone and flavonol biosynthesis: 1, 1
- rubber biosynthesis: 1, 1
- Nitrogen metabolism: 1, 1
- sophoraflavanone G biosynthesis: 1, 1
- glycerol degradation V: 1, 3
- heterolactic fermentation: 1, 2
- ATP biosynthesis: 1, 5
- Lipopolysaccharide biosynthesis: 1, 1
- superpathway of methylglyoxal degradation: 1, 2
- aerobic respiration I (cytochrome c): 1, 1
- dibenzothiophene desulfurization: 1, 1
- lactose degradation II: 1, 1
- Cyanoamino acid metabolism: 1, 1
- ophiobolin F biosynthesis: 1, 3
- Metabolism of xenobiotics by cytochrome P450: 1, 2
- vicianin bioactivation: 1, 1
- L-lysine biosynthesis V: 1, 1
- superpathway of cytosolic glycolysis (plants), pyruvate dehydrogenase and TCA cycle: 1, 1
- Styrene degradation: 1, 1
- sedoheptulose bisphosphate bypass: 1, 2
- pentose phosphate pathway (oxidative branch) I: 1, 1
- 2'-deoxymugineic acid phytosiderophore biosynthesis: 1, 1
- superpathway of pentose and pentitol degradation: 1, 1
- L-leucine degradation I: 1, 0
- L-isoleucine degradation I: 1, 0
- poly(ribitol phosphate) wall teichoic acid biosynthesis I (B. subtilis): 1, 0
- enterobacterial common antigen biosynthesis: 1, 0

Biomass reaction GramPositiveBiomass auto biomass: 41.2914 ATP + 0.00793966 NAD + 0.00793966 NADP + 0.00793966 CoA + 0.00793966 FAD + 0.00793966 Pyridoxal phosphate + 0.00793966 S-Adenosyl-L-methionine + 0.261005 L-Glutamate + 0.00793966 Heme + 0.00793966 Mn2+ + 0.409331 Glycine + 0.00793966 Zn2+ + 0.267561 L-Alanine + 0.0424026 GTP + 0.323695 L-Lysine + 0.148326 L-Aspartate + 0.00793966 GSH + 0.00793966 Sulfate + 0.193398 L-Arginine + 0.0261242 CTP + 0.261005 L-Glutamine + 0.216753 L-Serine + 0.00793966 TPP + 0.00793966 Cu2+ + 0.113498 L-Methionine + 0.0282247 UTP + 0.00793966 Ca2+ + 0.0544956 L-Tryptophan + 0.176189 L-Phenylalanine + 41.257 H+ + 0.11104 L-Tyrosine + 0.056954 L-Cysteine + 0.00793966 Tetrahydrofolate + 0.00793966 Cl- + 0.34746 L-Leucine + 0.0143401 dATP + 0.00793966 Putrescine + 0.0819482 L-Histidine + 0.161028 L-Proline + 0.148326 L-Asparagine + 0.00793966 Co2+ + 0.307716 L-Valine + 0.186842 L-Threonine + 0.00793966 Calomide + 0.00793966 10-Formyltetrahydrofolate + 0.00793966 K+ + 0.00793966 Riboflavin + 0.0125342 dGTP + 0.00793966 Mg + 0.00793966 Spermidine + 0.270429 L-Isoleucine + 0.00793966 5-Methyltetrahydrofolate + 0.0125342 dCTP + 0.0143401 TTP + 0.00793966 Siroheme + 0.00180606 Bactoprenyl diphosphate + 0.00793966 Fe2+ + 0.00793966 fe3 + 0.00180606 tcam + 0.00793966 ACP + 0.00793966 2-Demethylmenaquinone 8 + 0.00793966 Menaquinone 8 + 0.00858713 phosphatidylethanolamine dioctadecanoyl + 0.00858713 Phosphatidylglycerol dioctadecanoyl + 0.00793966 Ubiquinone-8 + 0.00180606 Peptidoglycan polymer (n subunits) + 0.00180606 glycerol teichoic acid (n=45), linked, unsubstituted + 0.00180606 glycerol teichoic acid (n=45), linked, D-ala substituted + 0.00180606 glycerol teichoic acid (n=45), linked, glucose substituted + 0.00858713 Diisoheptadecanoylphosphatidylethanolamine + 0.00858713 Dianteisoheptadecanoylphosphatidylethanolamine + 0.00858713 Diisoheptadecanoylphosphatidylglycerol + 0.00858713 Dianteisoheptadecanoylphosphatidylglycerol + 0.00180606 Stearoyllipoteichoic acid (n=24), linked, unsubstituted + 0.00180606 Isoheptadecanoyllipoteichoic acid (n=24), linked, unsubstituted + 0.00180606 Anteisoheptadecanoyllipoteichoic acid (n=24), linked, unsubstituted + 0.00180606 Stearoyllipoteichoic acid (n=24), linked, glucose substituted + 0.00180606 Isoheptadecanoyllipoteichoic acid (n=24), linked, glucose substituted + 0.00180606 Anteisoheptadecanoyllipoteichoic acid (n=24), linked, glucose substituted + 0.00180606 Stearoyllipoteichoic acid (n=24), linked, N-acetyl-D-glucosamine + 0.00180606 Isoheptadecanoyllipoteichoic acid (n=24), linked, N-acetyl-D-glucosamine + 0.00180606 Anteisoheptadecanoyllipoteichoic acid (n=24), linked, N-acetyl-D-glucosamine + 0.00180606 Stearoyllipoteichoic acid (n=24), linked, D-alanine substituted + 0.00180606 Isoheptadecanoyllipoteichoic acid (n=24), linked, D-alanine substituted + 0.00180606 Anteisoheptadecanoyllipoteichoic acid (n=24), linked, D-alanine substituted + 0.00858713 Stearoylcardiolipin (B. subtilis) + 0.00858713 Isoheptadecanoylcardiolipin (B. subtilis) + 0.00858713 Anteisoheptadecanoylcardiolipin (B. subtilis) + Protein biosynthesis + DNA replication + RNA transcription => 45.354 H2O + 41.257 ADP + 41.2491 Phosphate + 0.184895 PPi + 0.00793966 Dimethylbenzimidazole + 0.00793966 Cobinamide + Biomass + 0.00793966 apo-ACP + 0.00722423 Peptidoglycan polymer (n-1 subunits)